AGORA2 Staphylococcus aureus subsp aureus RN4220: Citric acid cycle
Organism: Staphylococcus aureus subsp aureus RN4220
21 reactions and 21 genes.

1. aconitase (half-reaction A, Citrate hydro-lyase), EC 4.2.1.3
   Citrate ⇌ cis-Aconitate + H2O  (cytosol)
   Genes: GG5_RS0107495 and unknown gene

2. aconitase (half-reaction B, Isocitrate hydro-lyase), EC 4.2.1.3
   cis-Aconitate + H2O ⇌ Isocitrate  (cytosol)
   Genes: unknown gene and GG5_RS0107495

3. isocitrate dehydrogenase NAD irreversible
   Isocitrate + NAD+ → 2-Oxoglutarate + CO2 + NADH  (cytosol)

4. 2-oxoglutarate synthase (rev), EC 1.2.7.3
   CO2 + Reduced ferredoxin + Succinyl-CoA ⇌ 2-Oxoglutarate + CoA + Oxidized ferredoxin + H+  (cytosol)
   Genes: 561307.5.882_14.peg or 561307.5.883_15.peg

5. 2-oxoglutarate dehydrogenase, EC 1.2.4.2
   2-Oxoglutarate + H+ + Thiamine diphosphate → 3-Carboxy-1-hydroxypropyl-ThPP + CO2  (cytosol)
   Genes: 561307.5.993_12.peg or 561307.5.994_11.peg

6. 3-Carboxy-1-hydroxypropyl-ThPP:lipoamide, EC 1.2.4.2
   3-Carboxy-1-hydroxypropyl-ThPP + lipoamide ⇌ S-Succinyldihydrolipoamide + Thiamine diphosphate  (cytosol)
   Genes: 561307.5.993_12.peg or 561307.5.994_11.peg

7. Isocitrate Dehydrogenase (NADP), EC 1.1.1.42
   Isocitrate + NADP+ → 2-Oxoglutarate + CO2 + NADPH  (cytosol)
   Genes: 561307.5.2350_7.peg

8. Oxaloacetate synthase, reversible, EC 2.3.3.1, 2.3.3.3, 4.1.3.7
   Citrate + CoA + H+ ⇌ Acetyl-CoA + H2O + Oxaloacetate  (cytosol)
   Genes: 561307.5.2351.peg

9. Malate Dehydrogenase, EC 1.1.1.299, 1.1.1.37
   L-malate + NAD+ ⇌ H+ + NADH + Oxaloacetate  (cytosol)
   Genes: 561307.5.848_38.peg

10. phosphoenolpyruvate carboxykinase, EC 4.1.1.49
   ATP + Oxaloacetate → ADP + CO2 + Phosphoenolpyruvate  (cytosol)
   Genes: 561307.5.1398_20.peg

11. succinate dehyrdogenase, EC 1.3.99.1
   FADH2 + Ubiquinone-8 ⇌ FAD + Ubiquinol-8  (cytosol)
   Genes: (GG5_RS0102130 and GG5_RS0102135) or GG5_RS0102140

12. fumarate reductase, EC 1.3.99.1
   Fumarate + Ubiquinol-8 → Ubiquinone-8 + Succinate  (cytosol)

13. succinate dehydrogenase, EC 1.3.5.2
   FAD + Succinate ⇌ FADH2 + Fumarate  (cytosol)
   Genes: GG5_RS0102135 and GG5_RS0102140 and GG5_RS0102130

14. Fumarase, EC 4.2.1.2
   Fumarate + H2O ⇌ L-malate  (cytosol)
   Genes: 561307.5.1068_36.peg

15. (S)-Malate:FAD oxidoreductase, irreversible
   FAD + L-malate → FADH2 + Oxaloacetate  (cytosol)
   Genes: GG5_RS0104640 or GG5_RS0110545

16. Malate dehydrogenase (ubiquinone 8 as acceptor), EC 1.1.5.4
   L-malate + Ubiquinone-8 → Oxaloacetate + Ubiquinol-8  (cytosol)
   Genes: 561307.5.1870_40.peg

17. Malate dehydrogenase (menaquinone 8 as acceptor), EC 1.1.5.4
   L-malate + Menaquinone 8 → Menaquinol 8 + Oxaloacetate  (cytosol)
   Genes: 561307.5.1870_40.peg

18. succinate dehydrogenase (irreversible), EC 1.3.5.2
   Ubiquinone-8 + Succinate → Fumarate + Ubiquinol-8  (cytosol)
   Genes: 561307.5.387_28.peg or 561307.5.388_27.peg or 561307.5.389_32.peg

19. succinate dehydrogenase (irreversible) (menaquinone8)
   Menaquinone 8 + Succinate → Fumarate + Menaquinol 8  (cytosol)
   Genes: 561307.5.387_28.peg or 561307.5.388_27.peg or 561307.5.389_32.peg

20. succinyl-CoA synthetase (ADP-forming), EC 6.2.1.5
   ATP + CoA + Succinate ⇌ ADP + phosphate + Succinyl-CoA  (cytosol)
   Genes: 561307.5.189_20.peg or 561307.5.190_21.peg

21. succinyl-CoA:enzyme N6-(dihydrolipoyl)lysine S-succinyltransferase, irreversible
   dihydrolipoamide + Succinyl-CoA → S-Succinyldihydrolipoamide + CoA  (cytosol)
   Genes: 561307.5.993_12.peg or 561307.5.994_11.peg

Genes: 561307.5.993_12.peg, 561307.5.994_11.peg, GG5_RS0107495, 561307.5.1068_36.peg, 561307.5.2350_7.peg, GG5_RS0104640, GG5_RS0110545, 561307.5.848_38.peg, 561307.5.1870_40.peg, 561307.5.2351.peg, 561307.5.882_14.peg, 561307.5.883_15.peg, 561307.5.1398_20.peg, GG5_RS0102135, GG5_RS0102140, GG5_RS0102130, 561307.5.387_28.peg, 561307.5.388_27.peg, 561307.5.389_32.peg, 561307.5.189_20.peg, 561307.5.190_21.peg